Ac/N-end rule pathway in Betaproteobacteria bacterium
Subsystem of Betaproteobacteria_bacterium (AuReMe/HoloInteract), a genome-scale metabolic model of Betaproteobacteria bacterium. It holds 6 reactions and 1 gene.

1. type I methionyl aminopeptidase (RXN-17873)
   an N-terminal-L-methionyl-L-alanyl-[protein] + H2O -> an N-terminal L-alanyl-[protein] + L-methionine  (cytosol)
   Genes: IPN24_02975

2. type I methionyl aminopeptidase (RXN-17874)
   an N-terminal-L-methionyl-L-cysteinyl-[protein] + H2O -> an N-terminal L-cysteinyl-[protein] + L-methionine  (cytosol)
   Genes: IPN24_02975

3. type I methionyl aminopeptidase (RXN-17875)
   an N-terminal-L-methionyl-glycyl-[protein] + H2O -> an N-terminal glycyl-[protein] + L-methionine  (cytosol)
   Genes: IPN24_02975

4. type I methionyl aminopeptidase (RXN-17876)
   an N-terminal-L-methionyl-L-seryl-[protein] + H2O -> an N-terminal L-seryl-[protein] + L-methionine  (cytosol)
   Genes: IPN24_02975

5. type I methionyl aminopeptidase (RXN-17877)
   an N-terminal-L-methionyl-L-threonyl-[protein] + H2O -> an N-terminal L-threonyl-[protein] + L-methionine  (cytosol)
   Genes: IPN24_02975

6. type I methionyl aminopeptidase (RXN-17878)
   an N-terminal-L-methionyl-L-valyl-[protein] + H2O -> an N-terminal L-valyl-[protein] + L-methionine  (cytosol)
   Genes: IPN24_02975